bin2_IDBA_re-assembly_contigs.fa_assembly.RAST.mdl (vicru93/Community-scale-metabolic-modelling-in-AD): Methane metabolism
Organism: an organism or community that the file does not name
4 reactions and 6 genes.
The model file names no subsystems; reactions are grouped by the subsystem or pathway that their identifiers have in BiGG, VMH, KEGG or MetaCyc, so a group may be only a fragment of its pathway.

- GSH + Formaldehyde <=> S-(Hydroxymethyl)glutathione in the cytosol. S-(hydroxymethyl)glutathione synthase (EC 4.4.1.22), no gene assigned.
- ATP + D-fructose-6-phosphate => ADP + H+ + D-fructose-1,6-bisphosphate in the cytosol. ATP:D-fructose-6-phosphate 1-phosphotransferase (EC 2.7.1.11), encoded by bin2_IDBA_re-assembly_contigs.fa_assembly.RAST.CDS.1055 and bin2_IDBA_re-assembly_contigs.fa_assembly.RAST.CDS.1055_mRNA.
- H2O + D-fructose-1,6-bisphosphate => Phosphate + D-fructose-6-phosphate in the cytosol. D-Fructose-1,6-bisphosphate 1-phosphohydrolase (EC 3.1.3.11), encoded by bin2_IDBA_re-assembly_contigs.fa_assembly.RAST.CDS.3192_mRNA and bin2_IDBA_re-assembly_contigs.fa_assembly.RAST.CDS.3192.
- D-fructose-1,6-bisphosphate <=> Glycerone-phosphate + Glyceraldehyde3-phosphate in the cytosol. D-fructose-1,6-bisphosphate D-glyceraldehyde-3-phosphate-lyase (glycerone-phosphate-forming) (EC 4.1.2.13), encoded by bin2_IDBA_re-assembly_contigs.fa_assembly.RAST.CDS.1978_mRNA and bin2_IDBA_re-assembly_contigs.fa_assembly.RAST.CDS.1978.

Genes: bin2_IDBA_re-assembly_contigs.fa_assembly.RAST.CDS.1055, bin2_IDBA_re-assembly_contigs.fa_assembly.RAST.CDS.1055_mRNA, bin2_IDBA_re-assembly_contigs.fa_assembly.RAST.CDS.3192_mRNA, bin2_IDBA_re-assembly_contigs.fa_assembly.RAST.CDS.3192, bin2_IDBA_re-assembly_contigs.fa_assembly.RAST.CDS.1978_mRNA, bin2_IDBA_re-assembly_contigs.fa_assembly.RAST.CDS.1978